AGORA2 Delftia acidovorans CCUG 274B: Sulfur metabolism
Organism: Delftia acidovorans CCUG 274B
14 reactions and 33 genes.

- S-Alkyl-L-cysteine S-oxide ⇌ 2-aminoacrylic acid + Alkyl sulfenate in the cytosol. S-Alkyl-L-cysteine S-oxide alkyl-sulfenate-lyase, encoded by WP_016448658.1 or HMPREF9701_RS08930 or HMPREF9701_RS28830 or HMPREF9701_RS08130 or WP_016447158.1 or WP_034399557.1.
- Menaquinol 8 + Phosphoadenosine phosphosulfate → 2 H+ + Menaquinone 8 + adenosine 3,5-bismonophosphate(4-) + Sulfite in the cytosol. Adenosine phosphosulfate reductase (Menaquinol) (EC 1.8.4.8), encoded by 883101.3.3686_12.peg.
- 5 H+ + 3 NADPH + Sulfite → 3 H2O + Hydrogen sulfide + 3 NADP+ in the cytosol. sulfite reductase (NADPH2) (EC 1.8.1.2), encoded by 883101.3.3684_14.peg.
- 2 Reduced glutathione + thiosulfate(2-) ⇌ Oxidized glutathione + Hydrogen sulfide + Sulfite in the cytosol. Thiosulfate thiol sulfurtransferase, encoded by HMPREF9701_RS27570 or HMPREF9701_RS27685 or HMPREF9701_RS12050.
- 2 Aryl thiol + Hydroperoxide ⇌ H2O + alcohol + Oxidized thiol-containing reductant (R-S-S-R) in the cytosol. thiol-containing-reductant:hydroperoxide oxidoreductase, encoded by WP_012207021.1 or WP_016445472.1 or WP_016447610.1.
- Acetoacetate + Coenzyme M + NADP+ ⇌ CO2 + NADPH + 2-(2-Oxopropylthio)ethanesulfonate in the cytosol. 2-mercaptoethanesulfonate,acetoacetate:NADP+ oxidoreductase, encoded by WP_016445763.1.
- H2O + S-Methyl-3-phospho-1-thio-D-glycerate ⇌ H+ + S-Methyl-1-thio-D-glycerate + phosphate in the cytosol. S-Methyl-3-phospho-1-thio-D-glycerate phosphohydrolase, encoded by WP_016447803.1 or HMPREF9701_RS27585.
- phosphate + Sulfoacetaldehyde → Acetyl phosphate + H+ + Sulfite in the cytosol. Sulfoacetaldehyde acetyltransferase (EC 2.3.3.15), encoded by HMPREF9701_RS06785 or WP_016448407.1.
- ATP + GTP + H2O + sulfate → 5-adenylyl sulfate(2-) + GDP + phosphate + Diphosphate in the cytosol. Sulfate adenyltransferase (EC 2.7.7.4), encoded by (WP_016448349.1 or HMPREF9701_RS06460) and (WP_016448348.1 or HMPREF9701_RS06455).
- 2-Oxoglutarate + O2 + Taurine → Aminoacetaldehyde + CO2 + H+ + Sulfite + Succinate in the cytosol. Taurine dioxygenase (EC 1.14.11.17), encoded by HMPREF9701_RS30520 or HMPREF9701_RS07725.
- H2O + 2 H+ + thiocyanate ⇌ Carbonyl sulfide + Ammonium in the cytosol. thiocyanate aminohydrolase, encoded by HMPREF9701_RS04040.
- Reduced FMN + O2 + Taurine → Aminoacetaldehyde + FMN + H2O + H+ + Sulfite in the cytosol. FMN-dependent monooxygenase taurine, encoded by HMPREF9701_RS19875 or HMPREF9701_RS06375 or WP_016448335.1.
- H2O + Phosphoadenosine phosphosulfate + Reduced thioredoxin → AMP + 2 H+ + phosphate + Sulfite + Oxidized thioredoxin in the cytosol. AMP,sulfite:thioredoxin-disulfide oxidoreductase(adenosine-5-phosphosulfate-forming) (EC 1.8.4.10), encoded by HMPREF9701_RS06450 and HMPREF9701_RS06450.
- H+ + NADPH + Oxidized thioredoxin ⇌ NADP+ + Reduced thioredoxin in the cytosol. Thioredoxin reductase (EC 1.8.1.9), encoded by HMPREF9701_RS11810 or HMPREF9701_RS06470 or HMPREF9701_RS23630.

Genes: WP_016448658.1, HMPREF9701_RS08930, HMPREF9701_RS28830, HMPREF9701_RS08130, WP_016447158.1, WP_034399557.1, 883101.3.3686_12.peg, WP_012207021.1, WP_016445472.1, WP_016447610.1, WP_016445763.1, WP_016447803.1, HMPREF9701_RS27585, HMPREF9701_RS06450, HMPREF9701_RS06785, WP_016448407.1, WP_016448349.1, HMPREF9701_RS06460, WP_016448348.1, HMPREF9701_RS06455, 883101.3.3684_14.peg, HMPREF9701_RS30520, HMPREF9701_RS07725, HMPREF9701_RS04040, HMPREF9701_RS19875, HMPREF9701_RS06375, WP_016448335.1, HMPREF9701_RS11810, HMPREF9701_RS06470, HMPREF9701_RS23630, HMPREF9701_RS27570, HMPREF9701_RS27685, HMPREF9701_RS12050